L-idonate degradation in Halotalea alkalilenta
Subsystem of KBase model GCF_001648175.1, a genome-scale metabolic model of Halotalea alkalilenta. It holds 3 reactions and 2 genes.
The model file names no subsystems; reactions are grouped by the subsystem or pathway that their identifiers have in BiGG, VMH, KEGG or MetaCyc, so a group may be only a fragment of its pathway.

reaction | equation | compartment | EC | gene rule | PMID
D-Gluconate:NADP+ 5-oxidoreductase | NADP + GLCN <-> NADPH + H+ + 5-Dehydrogluconate | cytosol | 1.1.1.69 | A5892_RS04890 | -
L-Idonate:NADP oxidoreductase | NADP + L-Idonate <-> NADPH + H+ + 5-Dehydrogluconate | cytosol | 1.1.1.128, 1.1.1.264 | A5892_RS04895 | -
L-Idonate:NAD oxidoreductase | NAD + L-Idonate <-> NADH + H+ + 5-Dehydrogluconate | cytosol | 1.1.1.264, 1.1.1.366 | A5892_RS04895 | -